One subsystem of M10_S153.asm1 (Gibbons-Lab/2023_cdiff_venturelli), a genome-scale metabolic model of an organism or community that the file does not name: 5 reactions and 15 genes.
The model file names no subsystems; reactions are grouped by the subsystem or pathway that their identifiers have in BiGG, VMH, KEGG or MetaCyc, so a group may be only a fragment of its pathway.

1. CO2FO
   Carbon monoxide + Oxidized ferredoxin + H2O → CO2 + Reduced ferredoxin + 2 H+  (cytosol)
   Genes: M10_S153_k141_48_102 or M10_S153_k141_48_103 or M10_S153_k141_48_104 or M10_S153_k141_48_105 or M10_S153_k141_48_95

2. FORMATE-DEHYDROGENASE-NADP+-RXN
   Formate + NADP+ → CO2 + NADPH  (cytosol)
   Genes: M10_S153_k141_48_147 or M10_S153_k141_77_557

3. FNRR3
   Oxidized ferredoxin + Hydrogen → Reduced ferredoxin + 2 H+  (cytosol)
   Genes: M10_S153_k141_50_136 or M10_S153_k141_50_79 or M10_S153_k141_69_16 or M10_S153_k141_69_17

4. NADH dehydrogenase (ubiquinone-8 & 3.5 protons), EC 1.6.5.3
   4.5 H+ [cytosol] + NADH [cytosol] + Ubiquinone-8 [cytosol] → 3.5 H+ [extracellular space] + NAD+ [cytosol] + Ubiquinol-8 [cytosol]
   Genes: M10_S153_k141_50_209 and M10_S153_k141_50_210 and M10_S153_k141_50_211

5. Succinyl-coA reductase (NADPH), EC 1.2.1.76
   H+ + NADPH + Succinyl-CoA ⇌ CoA + NADP+ + Succinic semialdehyde  (cytosol)
   Genes: M10_S153_k141_77_387

Subsystem: Oxidoreduction of electron transfer metabolites